Lactobacillus vaccinostercus DSM 20634 (Tjmoutinho/Lactobacillus): Starch and sucrose metabolism
Organism: Paucilactobacillus vaccinostercus DSM 20634
6 reactions and 9 genes.
The model file names no subsystems; reactions are grouped by the subsystem or pathway that their identifiers have in BiGG, VMH, KEGG or MetaCyc, so a group may be only a fragment of its pathway.

1. maltose glucohydrolase (rxn00022_c), EC 3.2.1.20
   H2O + Maltose → 2 D-Glucose  (cytosol)
   Genes: 1423813_._3_._peg_._1065

2. Dextrin 6-alpha-D-glucanohydrolase (rxn06094_c), EC 3.2.1.33
   H2O + Starch ⇌ D-Glucose + Amylose  (cytosol)
   Genes: 1423813_._3_._peg_._2532 or 1423813_._3_._peg_._435

3. alpha,alpha-Trehalose glucohydrolase (rxn00007_c), EC 3.2.1.28
   H2O + TRHL ⇌ 2 D-Glucose  (cytosol)
   Genes: 1423813_._3_._peg_._1061

4. cellobiose glucohydrolase (rxn00020_c), EC 3.2.1.21
   H2O + CELB → 2 beta-D-Glucose  (cytosol)
   Genes: 1423813_._3_._peg_._1461 or 1423813_._3_._peg_._2337 or 1423813_._3_._peg_._39

5. beta-D-Glucose 1-phosphate 1,6-phosphomutase (rxn01967_c), EC 5.4.2.6
   beta-D-Glucose 1-phosphate ⇌ beta-D-Glucose 6-phosphate  (cytosol)
   Genes: (1423813_._3_._peg_._1216 or 1423813_._3_._peg_._1826) or (1423813_._3_._peg_._1216 or 1423813_._3_._peg_._1826)

6. cellobiose glucohydrolase (rxn00222_c), EC 3.2.1.21, 3.2.1.74
   H2O + CELB → 2 D-Glucose  (cytosol)
   Genes: 1423813_._3_._peg_._1461 or 1423813_._3_._peg_._2337 or 1423813_._3_._peg_._39